Cardiolipin Biosynthesis CL(8:0/i-14:0/20:0/21:0) (SMP0386665)

Organism: Homo sapiens
Category: Metabolite Pathway / Metabolic

Summary:
Cardiolipin (CL) is an important component of the inner mitochondrial membrane where it constitutes about 20% of the total lipid composition. It is essential for the optimal function of numerous enzymes that are involved in mitochondrial energy metabolism (Wikipedia). Cardiolipin biosynthesis occurs mainly in the mitochondria, but there also exists an alternative synthesis route for CDP-diacylglycerol that takes place in the endoplasmic reticulum. This second route may supplement this pathway. All membrane-localized enzymes are coloured dark green in the image. First, dihydroxyacetone phosphate (or glycerone phosphate) from glycolysis is used by the cytosolic enzyme glycerol-3-phosphate dehydrogenase [NAD(+)] to synthesize sn-glycerol 3-phosphate. Second, the mitochondrial outer membrane enzyme glycerol-3-phosphate acyltransferase esterifies an acyl-group to the sn-1 position of sn-glycerol 3-phosphate to form 1-acyl-sn-glycerol 3-phosphate (lysophosphatidic acid or LPA). Third, the enzyme 1-acyl-sn-glycerol-3-phosphate acyltransferase converts LPA into phosphatidic acid (PA or 1,2-diacyl-sn-glycerol 3-phosphate) by esterifying an acyl-group to the sn-2 position of the glycerol backbone. PA is then transferred to the inner mitochondrial membrane to continue cardiolipin synthesis. Fourth, magnesium-dependent phosphatidate cytidylyltransferase catalyzes the conversion of PA into CDP-diacylglycerol. Fifth, CDP-diacylglycerol--glycerol-3-phosphate 3-phosphatidyltransferase synthesizes phosphatidylglycerophosphate (PGP). Sixth, phosphatidylglycerophosphatase and protein-tyrosine phosphatase dephosphorylates PGP to form phosphatidylglycerol (PG). Last, cardiolipin synthase catalyzes the synthesis of cardiolipin by transferring a phosphatidyl group from a second CDP-diacylglycerol to PG. It requires a divalent metal cation cofactor.

Reactions among these elements:
1. Dihydroxyacetone phosphate + NADH => Glycerol 3-phosphate + NAD; catalysed by Glycerol-3-phosphate dehydrogenase [NAD(+)], cytoplasmic (GPD1)
2. Octanoyl-CoA + Glycerol 3-phosphate => Coenzyme A + LysoPA(8:0/0:0); catalysed by Glycerol-3-phosphate acyltransferase (GPAM)
3. LysoPA(8:0/0:0) + Isotetradecanoyl-CoA => Coenzyme A + PA(8:0/i-14:0); catalysed by 1-Acyl-sn-glycerol-3-phosphate acyltransferase epsilon

Proteins:
Glycerol-3-phosphate dehydrogenase [NAD(+)], cytoplasmic (GPD1, P21695); 1-Acyl-sn-glycerol-3-phosphate acyltransferase epsilon (AGPAT5, Q9NUQ2); Phosphatidate cytidylyltransferase 2 (CDS2, O95674); CDP-diacylglycerol--glycerol-3-phosphate 3-phosphatidyltransferase, mitochondrial (PGS1, Q32NB8); Phosphatidylglycerophosphatase and protein-tyrosine phosphatase 1 (PTPMT1, Q8WUK0); Cardiolipin synthase (CRLS1, Q9UJA2); Glycerol-3-phosphate acyltransferase

Genes in the diagram:
GPAM

Metabolites:
Coenzyme A; Cytidine monophosphate; Cytidine triphosphate; Dihydroxyacetone phosphate; Glycerol 3-phosphate; Hydrogen Ion; Isotetradecanoyl-CoA; LysoPA(8:0/0:0); NAD; NADH; Octanoyl-CoA; PA(8:0/i-14:0); PG(16:0/16:0); Phosphate; Pyrophosphate; Water

References:
PMID 16678169, PMID 21173190, PMID 22409430, PMID 16460752, PMID 24549054, PMID 7772607, PMID 14702039, PMID 17974005